Tetrahydrobiopterin metabolism in Streptococcus sanguinis SK340
Subsystem of AGORA2 Streptococcus sanguinis SK340, a genome-scale metabolic model of Streptococcus sanguinis SK340, version 2.01. It holds 3 reactions and 2 genes.

- 6,7-dihydrobiopterin + H+ + NADH → NAD+ + 5,6,7,8-tetrahydrobiopterin in the cytosol. 6, 7-Dihydropteridine Reductase (EC 1.5.1.34), encoded by HMPREF9387_RS05995.
- GTP + H2O → 7,8-dihydroneopterin 3-triphosphate(4-) + Formate + H+ in the cytosol. GTP Cyclohydrolase I (EC 3.5.4.16), encoded by 888814.4.224_1.peg.
- 6,7-dihydrobiopterin + H+ + NADPH → NADP+ + 5,6,7,8-tetrahydrobiopterin in the cytosol. NADPH:6, 7-Dihydropteridine Oxidoreductase Ec:1.5.1.34, encoded by HMPREF9387_RS05995.

Genes: HMPREF9387_RS05995, 888814.4.224_1.peg